A KEGG organism pathway
Organism: Pseudomonas avellanae (Prokaryotes > Bacteria > other Gammaproteobacteria > Pseudomonas) (part 1 of 9)
Genes are placed on KEGG's reference pathway by orthology. The organism may not use every step.

Reaction sequence 1:
Step 1: Acetyl-[acyl-carrier protein] + Malonyl-[acyl-carrier protein] <=> Acetoacetyl-[acp]. Acetyl-[acyl-carrier protein] + Malonyl-[acyl-carrier protein] <=> Acetoacetyl-[acp] + CO2 + Acyl-carrier protein (R04355, EC 2.3.1.179, 2.3.1.41). Catalysed by 3-oxoacyl-[acyl-carrier-protein] synthase I: BKM03_18225, BKM03_26865; 3-oxoacyl-[acyl-carrier-protein] synthase II: fabF (BKM03_09860), BKM03_26880.
Step 2: Acetoacetyl-[acp] <=> (3R)-3-Hydroxybutanoyl-[acyl-carrier protein]. (3R)-3-Hydroxybutanoyl-[acyl-carrier protein] + NADP+ <=> Acetoacetyl-[acp] + NADPH + H+ (R04533, EC 1.1.1.100). Catalysed by 3-oxoacyl-[acyl-carrier protein] reductase: BKM03_04265, fabG (BKM03_09850), BKM03_18930, BKM03_22780, BKM03_23665, BKM03_26875.
Step 3: (3R)-3-Hydroxybutanoyl-[acyl-carrier protein] <=> But-2-enoyl-[acyl-carrier protein]. (3R)-3-Hydroxybutanoyl-[acyl-carrier protein] <=> But-2-enoyl-[acyl-carrier protein] + H2O (R04428, EC 4.2.1.59). Catalysed by 3-hydroxyacyl-[acyl-carrier protein] dehydratase / trans-2-decenoyl-[acyl-carrier protein] isomerase: BKM03_18220; 3-hydroxyacyl-[acyl-carrier-protein] dehydratase: fabZ (BKM03_08650).
Step 4: But-2-enoyl-[acyl-carrier protein] <=> Butyryl-[acp]. Butyryl-[acp] + NAD+ <=> But-2-enoyl-[acyl-carrier protein] + NADH + H+ (R04429, EC 1.3.1.9). Catalysed by enoyl-[acyl-carrier protein] reductase I: BKM03_10460. Alternatively: Butyryl-[acp] + NADP+ <=> But-2-enoyl-[acyl-carrier protein] + NADPH + H+ (R04430, EC 1.3.1.10). Catalysed by enoyl-[acyl-carrier protein] reductase I: BKM03_10460.
Step 5: Butyryl-[acp] + Malonyl-[acyl-carrier protein] <=> 3-Oxohexanoyl-[acp]. Butyryl-[acp] + Malonyl-[acyl-carrier protein] <=> 3-Oxohexanoyl-[acp] + CO2 + Acyl-carrier protein (R04952, EC 2.3.1.179, 2.3.1.41). Catalysed by 3-oxoacyl-[acyl-carrier-protein] synthase I: BKM03_18225, BKM03_26865; 3-oxoacyl-[acyl-carrier-protein] synthase II: fabF, BKM03_26880.
Step 6: 3-Oxohexanoyl-[acp] <=> (3R)-3-Hydroxyhexanoyl-[acyl-carrier protein]. (3R)-3-Hydroxyhexanoyl-[acyl-carrier protein] + NADP+ <=> 3-Oxohexanoyl-[acp] + NADPH + H+ (R04953, EC 1.1.1.100). Catalysed by 3-oxoacyl-[acyl-carrier protein] reductase: BKM03_04265, fabG, BKM03_18930, BKM03_22780, BKM03_23665, BKM03_26875.
Step 7: (3R)-3-Hydroxyhexanoyl-[acyl-carrier protein] <=> trans-Hex-2-enoyl-[acp]. (3R)-3-Hydroxyhexanoyl-[acyl-carrier protein] <=> trans-Hex-2-enoyl-[acp] + H2O (R04954, EC 4.2.1.59). Catalysed by 3-hydroxyacyl-[acyl-carrier protein] dehydratase / trans-2-decenoyl-[acyl-carrier protein] isomerase: BKM03_18220; 3-hydroxyacyl-[acyl-carrier-protein] dehydratase: fabZ.
Step 8: trans-Hex-2-enoyl-[acp] <=> Hexanoyl-[acp]. Hexanoyl-[acp] + NAD+ <=> trans-Hex-2-enoyl-[acp] + NADH + H+ (R04955, EC 1.3.1.9). Catalysed by enoyl-[acyl-carrier protein] reductase I: BKM03_10460. Alternatively: Hexanoyl-[acp] + NADP+ <=> trans-Hex-2-enoyl-[acp] + NADPH + H+ (R04956, EC 1.3.1.10). Catalysed by enoyl-[acyl-carrier protein] reductase I: BKM03_10460.
Step 9: Hexanoyl-[acp] + Malonyl-[acyl-carrier protein] <=> 3-Oxooctanoyl-[acp]. Hexanoyl-[acp] + Malonyl-[acyl-carrier protein] <=> 3-Oxooctanoyl-[acp] + CO2 + Acyl-carrier protein (R04957, EC 2.3.1.179, 2.3.1.41). Catalysed by 3-oxoacyl-[acyl-carrier-protein] synthase I: BKM03_18225, BKM03_26865; 3-oxoacyl-[acyl-carrier-protein] synthase II: fabF, BKM03_26880.
Step 10: 3-Oxooctanoyl-[acp] <=> (3R)-3-Hydroxyoctanoyl-[acyl-carrier protein]. (3R)-3-Hydroxyoctanoyl-[acyl-carrier protein] + NADP+ <=> 3-Oxooctanoyl-[acp] + NADPH + H+ (R04536, EC 1.1.1.100). Catalysed by 3-oxoacyl-[acyl-carrier protein] reductase: BKM03_04265, fabG, BKM03_18930, BKM03_22780, BKM03_23665, BKM03_26875.
Step 11: (3R)-3-Hydroxyoctanoyl-[acyl-carrier protein] <=> trans-Oct-2-enoyl-[acp]. (3R)-3-Hydroxyoctanoyl-[acyl-carrier protein] <=> trans-Oct-2-enoyl-[acp] + H2O (R04537, EC 4.2.1.59). Catalysed by 3-hydroxyacyl-[acyl-carrier protein] dehydratase / trans-2-decenoyl-[acyl-carrier protein] isomerase: BKM03_18220; 3-hydroxyacyl-[acyl-carrier-protein] dehydratase: fabZ.
Step 12: trans-Oct-2-enoyl-[acp] <=> Octanoyl-[acp]. Octanoyl-[acp] + NAD+ <=> trans-Oct-2-enoyl-[acp] + NADH + H+ (R04958, EC 1.3.1.9). Catalysed by enoyl-[acyl-carrier protein] reductase I: BKM03_10460. Alternatively: Octanoyl-[acp] + NADP+ <=> trans-Oct-2-enoyl-[acp] + NADPH + H+ (R04959, EC 1.3.1.10). Catalysed by enoyl-[acyl-carrier protein] reductase I: BKM03_10460.
Step 13: Octanoyl-[acp] + Malonyl-[acyl-carrier protein] <=> 3-Oxodecanoyl-[acp]. Octanoyl-[acp] + Malonyl-[acyl-carrier protein] <=> 3-Oxodecanoyl-[acp] + CO2 + Acyl-carrier protein (R04960, EC 2.3.1.179, 2.3.1.41). Catalysed by 3-oxoacyl-[acyl-carrier-protein] synthase I: BKM03_18225, BKM03_26865; 3-oxoacyl-[acyl-carrier-protein] synthase II: fabF, BKM03_26880.
Step 14: 3-Oxodecanoyl-[acp] <=> (3R)-3-Hydroxydecanoyl-[acyl-carrier protein]. (3R)-3-Hydroxydecanoyl-[acyl-carrier protein] + NADP+ <=> 3-Oxodecanoyl-[acp] + NADPH (R04534, EC 1.1.1.100). Catalysed by 3-oxoacyl-[acyl-carrier protein] reductase: BKM03_04265, fabG, BKM03_18930, BKM03_22780, BKM03_23665, BKM03_26875.
Step 15: (3R)-3-Hydroxydecanoyl-[acyl-carrier protein] <=> trans-Dec-2-enoyl-[acp]. (3R)-3-Hydroxydecanoyl-[acyl-carrier protein] <=> trans-Dec-2-enoyl-[acp] + H2O (R04535, EC 4.2.1.59). Catalysed by 3-hydroxyacyl-[acyl-carrier protein] dehydratase / trans-2-decenoyl-[acyl-carrier protein] isomerase: BKM03_18220; 3-hydroxyacyl-[acyl-carrier-protein] dehydratase: fabZ.
Step 16: trans-Dec-2-enoyl-[acp] <=> Decanoyl-[acp]. Decanoyl-[acp] + NAD+ <=> trans-Dec-2-enoyl-[acp] + NADH + H+ (R04961, EC 1.3.1.9). Catalysed by enoyl-[acyl-carrier protein] reductase I: BKM03_10460. Alternatively: Decanoyl-[acp] + NADP+ <=> trans-Dec-2-enoyl-[acp] + NADPH + H+ (R04962, EC 1.3.1.10). Catalysed by enoyl-[acyl-carrier protein] reductase I: BKM03_10460.
Step 17: Decanoyl-[acp] + Malonyl-[acyl-carrier protein] <=> 3-Oxododecanoyl-[acp]. Decanoyl-[acp] + Malonyl-[acyl-carrier protein] <=> 3-Oxododecanoyl-[acp] + CO2 + Acyl-carrier protein (R04963, EC 2.3.1.179, 2.3.1.41). Catalysed by 3-oxoacyl-[acyl-carrier-protein] synthase I: BKM03_18225, BKM03_26865; 3-oxoacyl-[acyl-carrier-protein] synthase II: fabF, BKM03_26880.
Step 18: 3-Oxododecanoyl-[acp] <=> (3R)-3-Hydroxydodecanoyl-[acyl-carrier protein]. (3R)-3-Hydroxydodecanoyl-[acyl-carrier protein] + NADP+ <=> 3-Oxododecanoyl-[acp] + NADPH + H+ (R04964, EC 1.1.1.100). Catalysed by 3-oxoacyl-[acyl-carrier protein] reductase: BKM03_04265, fabG, BKM03_18930, BKM03_22780, BKM03_23665, BKM03_26875.
Step 19: (3R)-3-Hydroxydodecanoyl-[acyl-carrier protein] <=> trans-Dodec-2-enoyl-[acp]. (3R)-3-Hydroxydodecanoyl-[acyl-carrier protein] <=> trans-Dodec-2-enoyl-[acp] + H2O (R04965, EC 4.2.1.59). Catalysed by 3-hydroxyacyl-[acyl-carrier protein] dehydratase / trans-2-decenoyl-[acyl-carrier protein] isomerase: BKM03_18220; 3-hydroxyacyl-[acyl-carrier-protein] dehydratase: fabZ.
Step 20: trans-Dodec-2-enoyl-[acp] <=> Dodecanoyl-[acyl-carrier protein]. Dodecanoyl-[acyl-carrier protein] + NAD+ <=> trans-Dodec-2-enoyl-[acp] + NADH + H+ (R04724, EC 1.3.1.9). Catalysed by enoyl-[acyl-carrier protein] reductase I: BKM03_10460. Alternatively: Dodecanoyl-[acyl-carrier protein] + NADP+ <=> trans-Dodec-2-enoyl-[acp] + NADPH + H+ (R04725, EC 1.3.1.10). Catalysed by enoyl-[acyl-carrier protein] reductase I: BKM03_10460.
Step 21: Dodecanoyl-[acyl-carrier protein] + Malonyl-[acyl-carrier protein] <=> 3-Oxotetradecanoyl-[acp]. Dodecanoyl-[acyl-carrier protein] + Malonyl-[acyl-carrier protein] <=> 3-Oxotetradecanoyl-[acp] + CO2 + Acyl-carrier protein (R04726, EC 2.3.1.179, 2.3.1.41). Catalysed by 3-oxoacyl-[acyl-carrier-protein] synthase I: BKM03_18225, BKM03_26865; 3-oxoacyl-[acyl-carrier-protein] synthase II: fabF, BKM03_26880.
Step 22: 3-Oxotetradecanoyl-[acp] <=> (3R)-3-Hydroxytetradecanoyl-[acyl-carrier protein]. (3R)-3-Hydroxytetradecanoyl-[acyl-carrier protein] + NADP+ <=> 3-Oxotetradecanoyl-[acp] + NADPH + H+ (R04566, EC 1.1.1.100). Catalysed by 3-oxoacyl-[acyl-carrier protein] reductase: BKM03_04265, fabG, BKM03_18930, BKM03_22780, BKM03_23665, BKM03_26875.
Step 23: (3R)-3-Hydroxytetradecanoyl-[acyl-carrier protein] <=> trans-Tetradec-2-enoyl-[acp]. (3R)-3-Hydroxytetradecanoyl-[acyl-carrier protein] <=> trans-Tetradec-2-enoyl-[acp] + H2O (R04568, EC 4.2.1.59). Catalysed by 3-hydroxyacyl-[acyl-carrier protein] dehydratase / trans-2-decenoyl-[acyl-carrier protein] isomerase: BKM03_18220; 3-hydroxyacyl-[acyl-carrier-protein] dehydratase: fabZ.
Step 24: trans-Tetradec-2-enoyl-[acp] <=> Tetradecanoyl-[acp]. Tetradecanoyl-[acp] + NAD+ <=> trans-Tetradec-2-enoyl-[acp] + NADH + H+ (R04966, EC 1.3.1.9). Catalysed by enoyl-[acyl-carrier protein] reductase I: BKM03_10460. Alternatively: Tetradecanoyl-[acp] + NADP+ <=> trans-Tetradec-2-enoyl-[acp] + NADPH + H+ (R04967, EC 1.3.1.10). Catalysed by enoyl-[acyl-carrier protein] reductase I: BKM03_10460.
Step 25: Tetradecanoyl-[acp] + Malonyl-[acyl-carrier protein] <=> 3-Oxohexadecanoyl-[acp]. Tetradecanoyl-[acp] + Malonyl-[acyl-carrier protein] <=> 3-Oxohexadecanoyl-[acp] + CO2 + Acyl-carrier protein (R04968, EC 2.3.1.179, 2.3.1.41). Catalysed by 3-oxoacyl-[acyl-carrier-protein] synthase I: BKM03_18225, BKM03_26865; 3-oxoacyl-[acyl-carrier-protein] synthase II: fabF, BKM03_26880.
Step 26: 3-Oxohexadecanoyl-[acp] <=> (3R)-3-Hydroxypalmitoyl-[acyl-carrier protein]. (3R)-3-Hydroxypalmitoyl-[acyl-carrier protein] + NADP+ <=> 3-Oxohexadecanoyl-[acp] + NADPH + H+ (R04543, EC 1.1.1.100). Catalysed by 3-oxoacyl-[acyl-carrier protein] reductase: BKM03_04265, fabG, BKM03_18930, BKM03_22780, BKM03_23665, BKM03_26875.
Step 27: (3R)-3-Hydroxypalmitoyl-[acyl-carrier protein] <=> trans-Hexadec-2-enoyl-[acp]. (3R)-3-Hydroxypalmitoyl-[acyl-carrier protein] <=> trans-Hexadec-2-enoyl-[acp] + H2O (R04544, EC 4.2.1.59). Catalysed by 3-hydroxyacyl-[acyl-carrier protein] dehydratase / trans-2-decenoyl-[acyl-carrier protein] isomerase: BKM03_18220; 3-hydroxyacyl-[acyl-carrier-protein] dehydratase: fabZ.
Step 28: trans-Hexadec-2-enoyl-[acp] <=> Hexadecanoyl-[acp]. Hexadecanoyl-[acp] + NAD+ <=> trans-Hexadec-2-enoyl-[acp] + NADH + H+ (R04969, EC 1.3.1.9). Catalysed by enoyl-[acyl-carrier protein] reductase I: BKM03_10460. Alternatively: Hexadecanoyl-[acp] + NADP+ <=> trans-Hexadec-2-enoyl-[acp] + NADPH + H+ (R04970, EC 1.3.1.10). Catalysed by enoyl-[acyl-carrier protein] reductase I: BKM03_10460.

Reaction sequence 2 (genes listed for only part of it):
Step 1: Palmitoyl-CoA <=> trans-Hexadec-2-enoyl-CoA. Palmitoyl-CoA + FAD <=> trans-Hexadec-2-enoyl-CoA + FADH2 (R01279, EC 1.3.8.7, 1.3.99.-). Catalysed by acyl-CoA dehydrogenase: BKM03_15505; acyl-CoA dehydrogenase: fadE (BKM03_09725).
Step 2: trans-Hexadec-2-enoyl-CoA <=> (S)-3-Hydroxyhexadecanoyl-CoA. (S)-3-Hydroxyhexadecanoyl-CoA <=> trans-Hexadec-2-enoyl-CoA + H2O (R04738, EC 4.2.1.17). Catalysed by enoyl-CoA hydratase: BKM03_13265; 3-hydroxyacyl-CoA dehydrogenase / enoyl-CoA hydratase / 3-hydroxybutyryl-CoA epimerase / enoyl-CoA isomerase: fadB (BKM03_11650).
Step 3: (S)-3-Hydroxyhexadecanoyl-CoA <=> 3-Oxopalmitoyl-CoA. (S)-3-Hydroxyhexadecanoyl-CoA + NAD+ <=> 3-Oxopalmitoyl-CoA + NADH + H+ (R04737, EC 1.1.1.35). Catalysed by 3-hydroxyacyl-CoA dehydrogenase / enoyl-CoA hydratase / 3-hydroxybutyryl-CoA epimerase / enoyl-CoA isomerase: fadB.
Step 4: 3-Oxopalmitoyl-CoA <=> Tetradecanoyl-CoA + Acetyl-CoA. Tetradecanoyl-CoA + Acetyl-CoA <=> CoA + 3-Oxopalmitoyl-CoA (R03991, EC 2.3.1.16). Catalysed by acetyl-CoA acyltransferase: fadA (BKM03_11655).
Step 5: Tetradecanoyl-CoA <=> trans-Tetradec-2-enoyl-CoA. Tetradecanoyl-CoA + FAD <=> trans-Tetradec-2-enoyl-CoA + FADH2 (R03990, EC 1.3.8.7, 1.3.99.-). Catalysed by acyl-CoA dehydrogenase: BKM03_15505; acyl-CoA dehydrogenase: fadE.
Step 6: trans-Tetradec-2-enoyl-CoA <=> (S)-3-Hydroxytetradecanoyl-CoA. (S)-3-Hydroxytetradecanoyl-CoA <=> trans-Tetradec-2-enoyl-CoA + H2O (R04740, EC 4.2.1.17). Catalysed by enoyl-CoA hydratase: BKM03_13265; 3-hydroxyacyl-CoA dehydrogenase / enoyl-CoA hydratase / 3-hydroxybutyryl-CoA epimerase / enoyl-CoA isomerase: fadB.
Step 7: (S)-3-Hydroxytetradecanoyl-CoA <=> 3-Oxotetradecanoyl-CoA. (S)-3-Hydroxytetradecanoyl-CoA + NAD+ <=> 3-Oxotetradecanoyl-CoA + NADH (R04739, EC 1.1.1.35). Catalysed by 3-hydroxyacyl-CoA dehydrogenase / enoyl-CoA hydratase / 3-hydroxybutyryl-CoA epimerase / enoyl-CoA isomerase: fadB.
Step 8: 3-Oxotetradecanoyl-CoA <=> Lauroyl-CoA + Acetyl-CoA. Lauroyl-CoA + Acetyl-CoA <=> CoA + 3-Oxotetradecanoyl-CoA (R03858, EC 2.3.1.16). Catalysed by acetyl-CoA acyltransferase: fadA.
Step 9: Lauroyl-CoA <=> 2-trans-Dodecenoyl-CoA. Lauroyl-CoA + FAD <=> 2-trans-Dodecenoyl-CoA + FADH2 (R03857, EC 1.3.8.7, 1.3.99.-). Catalysed by acyl-CoA dehydrogenase: BKM03_15505; acyl-CoA dehydrogenase: fadE.
Step 10: 2-trans-Dodecenoyl-CoA <=> (S)-3-Hydroxydodecanoyl-CoA. (S)-3-Hydroxydodecanoyl-CoA <=> 2-trans-Dodecenoyl-CoA + H2O (R04170, EC 4.2.1.17). Catalysed by enoyl-CoA hydratase: BKM03_13265; 3-hydroxyacyl-CoA dehydrogenase / enoyl-CoA hydratase / 3-hydroxybutyryl-CoA epimerase / enoyl-CoA isomerase: fadB.
Step 11: (S)-3-Hydroxydodecanoyl-CoA <=> 3-Oxododecanoyl-CoA. (S)-3-Hydroxydodecanoyl-CoA + NAD+ <=> 3-Oxododecanoyl-CoA + NADH + H+ (R04741, EC 1.1.1.35). Catalysed by 3-hydroxyacyl-CoA dehydrogenase / enoyl-CoA hydratase / 3-hydroxybutyryl-CoA epimerase / enoyl-CoA isomerase: fadB.
Step 12: 3-Oxododecanoyl-CoA <=> Decanoyl-CoA + Acetyl-CoA. Decanoyl-CoA + Acetyl-CoA <=> CoA + 3-Oxododecanoyl-CoA (R04742, EC 2.3.1.16). Catalysed by acetyl-CoA acyltransferase: fadA.
Step 13: Decanoyl-CoA <=> trans-Dec-2-enoyl-CoA. Decanoyl-CoA + FAD <=> trans-Dec-2-enoyl-CoA + FADH2 (R04754, EC 1.3.8.7, 1.3.99.-). Catalysed by acyl-CoA dehydrogenase: BKM03_15505; acyl-CoA dehydrogenase: fadE.
Step 14: trans-Dec-2-enoyl-CoA <=> (S)-Hydroxydecanoyl-CoA. (S)-Hydroxydecanoyl-CoA <=> trans-Dec-2-enoyl-CoA + H2O (R04744, EC 4.2.1.17). Catalysed by enoyl-CoA hydratase: BKM03_13265; 3-hydroxyacyl-CoA dehydrogenase / enoyl-CoA hydratase / 3-hydroxybutyryl-CoA epimerase / enoyl-CoA isomerase: fadB.
Step 15: (S)-Hydroxydecanoyl-CoA <=> 3-Oxodecanoyl-CoA. Reaction R04743. No gene is listed for this step.
Step 16: 3-Oxodecanoyl-CoA <=> Octanoyl-CoA + Acetyl-CoA. Octanoyl-CoA + Acetyl-CoA <=> CoA + 3-Oxodecanoyl-CoA (R03778, EC 2.3.1.16). Catalysed by acetyl-CoA acyltransferase: fadA.
Step 17: Octanoyl-CoA <=> trans-Oct-2-enoyl-CoA. Octanoyl-CoA + FAD <=> trans-Oct-2-enoyl-CoA + FADH2 (R03777, EC 1.3.8.7, 1.3.99.-). Catalysed by acyl-CoA dehydrogenase: BKM03_15505; acyl-CoA dehydrogenase: fadE.
Step 18: trans-Oct-2-enoyl-CoA <=> (S)-3-Hydroxyoctanoyl-CoA. (S)-3-Hydroxyoctanoyl-CoA <=> trans-Oct-2-enoyl-CoA + H2O (R04746, EC 4.2.1.17). Catalysed by enoyl-CoA hydratase: BKM03_13265; 3-hydroxyacyl-CoA dehydrogenase / enoyl-CoA hydratase / 3-hydroxybutyryl-CoA epimerase / enoyl-CoA isomerase: fadB.
Step 19: (S)-3-Hydroxyoctanoyl-CoA <=> 3-Oxooctanoyl-CoA. (S)-3-Hydroxyoctanoyl-CoA + NAD+ <=> 3-Oxooctanoyl-CoA + NADH + H+ (R04745, EC 1.1.1.35). Catalysed by 3-hydroxyacyl-CoA dehydrogenase / enoyl-CoA hydratase / 3-hydroxybutyryl-CoA epimerase / enoyl-CoA isomerase: fadB.
Step 20: 3-Oxooctanoyl-CoA <=> Hexanoyl-CoA + Acetyl-CoA. Hexanoyl-CoA + Acetyl-CoA <=> CoA + 3-Oxooctanoyl-CoA (R04747, EC 2.3.1.16). Catalysed by acetyl-CoA acyltransferase: fadA.
Step 21: Hexanoyl-CoA <=> trans-Hex-2-enoyl-CoA. Hexanoyl-CoA + FAD <=> trans-Hex-2-enoyl-CoA + FADH2 (R04751, EC 1.3.8.7, 1.3.99.-). Catalysed by acyl-CoA dehydrogenase: BKM03_15505; acyl-CoA dehydrogenase: fadE.
Step 22: trans-Hex-2-enoyl-CoA <=> (S)-Hydroxyhexanoyl-CoA. (S)-Hydroxyhexanoyl-CoA <=> trans-Hex-2-enoyl-CoA + H2O (R04749, EC 4.2.1.17). Catalysed by enoyl-CoA hydratase: BKM03_13265; 3-hydroxyacyl-CoA dehydrogenase / enoyl-CoA hydratase / 3-hydroxybutyryl-CoA epimerase / enoyl-CoA isomerase: fadB.
Step 23: (S)-Hydroxyhexanoyl-CoA <=> 3-Oxohexanoyl-CoA. (S)-Hydroxyhexanoyl-CoA + NAD+ <=> 3-Oxohexanoyl-CoA + NADH + H+ (R04748, EC 1.1.1.35). Catalysed by 3-hydroxyacyl-CoA dehydrogenase / enoyl-CoA hydratase / 3-hydroxybutyryl-CoA epimerase / enoyl-CoA isomerase: fadB.
Step 24: 3-Oxohexanoyl-CoA <=> Butanoyl-CoA + Acetyl-CoA. Acetyl-CoA + Butanoyl-CoA <=> CoA + 3-Oxohexanoyl-CoA (R01177, EC 2.3.1.16, 2.3.1.9). Catalysed by acetyl-CoA C-acetyltransferase: BKM03_04270, BKM03_05640, BKM03_13260, BKM03_14285; acetyl-CoA acyltransferase: fadA.
Step 25: Butanoyl-CoA <=> Crotonoyl-CoA. Butanoyl-CoA + FAD <=> FADH2 + Crotonoyl-CoA (R01175, EC 1.3.8.7, 1.3.99.-). Catalysed by acyl-CoA dehydrogenase: BKM03_15505; acyl-CoA dehydrogenase: fadE.
Step 26: Crotonoyl-CoA <=> (S)-3-Hydroxybutanoyl-CoA. (S)-3-Hydroxybutanoyl-CoA <=> Crotonoyl-CoA + H2O (R03026, EC 4.2.1.17). Catalysed by enoyl-CoA hydratase: BKM03_13265; 3-hydroxyacyl-CoA dehydrogenase / enoyl-CoA hydratase / 3-hydroxybutyryl-CoA epimerase / enoyl-CoA isomerase: fadB.
Step 27: (S)-3-Hydroxybutanoyl-CoA <=> Acetoacetyl-CoA. (S)-3-Hydroxybutanoyl-CoA + NAD+ <=> Acetoacetyl-CoA + NADH + H+ (R01975, EC 1.1.1.35). Catalysed by 3-hydroxyacyl-CoA dehydrogenase / enoyl-CoA hydratase / 3-hydroxybutyryl-CoA epimerase / enoyl-CoA isomerase: fadB.
Step 28: Acetoacetyl-CoA <=> Acetyl-CoA. 2 Acetyl-CoA <=> CoA + Acetoacetyl-CoA (R00238, EC 2.3.1.16, 2.3.1.9). Catalysed by acetyl-CoA C-acetyltransferase: BKM03_04270, BKM03_05640, BKM03_13260, BKM03_14285; acetyl-CoA acyltransferase: fadA.

Reaction sequence 3:
Step 1: Acetyl-CoA + Oxaloacetate <=> Citrate. Citrate + CoA <=> Acetyl-CoA + H2O + Oxaloacetate (R00351, EC 2.3.3.1, 2.3.3.5). Catalysed by citrate synthase: gltA (BKM03_18300); 2-methylcitrate synthase: BKM03_17840.
Step 2: Citrate <=> Isocitrate. Citrate <=> cis-Aconitate + H2O (R01325, EC 4.2.1.3). Catalysed by aconitate hydratase: acnA (BKM03_19490); aconitate hydratase 2 / 2-methylisocitrate dehydratase: acnB (BKM03_10305). Then: Isocitrate <=> cis-Aconitate + H2O (R01900, EC 4.2.1.3). Catalysed by aconitate hydratase: acnA; aconitate hydratase 2 / 2-methylisocitrate dehydratase: acnB. Alternatively: Citrate <=> Isocitrate (R01324, EC 4.2.1.3). Catalysed by aconitate hydratase: acnA; aconitate hydratase 2 / 2-methylisocitrate dehydratase: acnB.
Step 3: Isocitrate <=> 2-Oxoglutarate. Isocitrate + NADP+ <=> Oxalosuccinate + NADPH + H+ (R01899, EC 1.1.1.42). Catalysed by isocitrate dehydrogenase: BKM03_12190. Then: Oxalosuccinate <=> 2-Oxoglutarate + CO2 (R00268, EC 1.1.1.42). Catalysed by isocitrate dehydrogenase: BKM03_12190. Alternatively: Isocitrate + NADP+ <=> 2-Oxoglutarate + CO2 + NADPH + H+ (R00267, EC 1.1.1.42). Catalysed by isocitrate dehydrogenase: BKM03_12190.
Step 4: 2-Oxoglutarate + Enzyme N6-(lipoyl)lysine => [Dihydrolipoyllysine-residue succinyltransferase] S-succinyldihydrolipoyllysine. 2-Oxoglutarate + Thiamin diphosphate <=> 3-Carboxy-1-hydroxypropyl-ThPP + CO2 (R00621, EC 1.2.4.2). Catalysed by 2-oxoglutarate dehydrogenase E1 component: BKM03_18275. Then: 3-Carboxy-1-hydroxypropyl-ThPP + Enzyme N6-(lipoyl)lysine <=> [Dihydrolipoyllysine-residue succinyltransferase] S-succinyldihydrolipoyllysine + Thiamin diphosphate (R03316, EC 1.2.4.2). Catalysed by 2-oxoglutarate dehydrogenase E1 component: BKM03_18275. Alternatively: 2-Oxoglutarate + Enzyme N6-(lipoyl)lysine <=> [Dihydrolipoyllysine-residue succinyltransferase] S-succinyldihydrolipoyllysine + CO2 (R01700, EC 1.2.4.2). Catalysed by 2-oxoglutarate dehydrogenase E1 component: BKM03_18275.
Step 5: [Dihydrolipoyllysine-residue succinyltransferase] S-succinyldihydrolipoyllysine => Succinyl-CoA + Enzyme N6-(dihydrolipoyl)lysine. Succinyl-CoA + Enzyme N6-(dihydrolipoyl)lysine <=> CoA + [Dihydrolipoyllysine-residue succinyltransferase] S-succinyldihydrolipoyllysine (R02570, EC 2.3.1.61). Catalysed by 2-oxoglutarate dehydrogenase E2 component (dihydrolipoamide succinyltransferase): BKM03_18270.
Step 6: Enzyme N6-(dihydrolipoyl)lysine <=> Enzyme N6-(lipoyl)lysine. Enzyme N6-(dihydrolipoyl)lysine + NAD+ <=> Enzyme N6-(lipoyl)lysine + NADH + H+ (R07618, EC 1.8.1.4). Catalysed by dihydrolipoyl dehydrogenase: lpdA (BKM03_18265).
Step 7: Succinyl-CoA <=> Succinate. ATP + Succinate + CoA <=> ADP + Orthophosphate + Succinyl-CoA (R00405, EC 6.2.1.5). Catalysed by succinyl-CoA synthetase alpha subunit: BKM03_18255; succinyl-CoA synthetase beta subunit: BKM03_18260. Alternatively: Succinyl-CoA + Acetate <=> Acetyl-CoA + Succinate (R10343, EC 2.8.3.18). Catalysed by succinyl-CoA:acetate CoA-transferase: BKM03_29140.
Step 8: Succinate <=> Fumarate. Quinone + Succinate <=> Hydroquinone + Fumarate (R02164, EC 1.3.5.1). Catalysed by succinate dehydrogenase flavoprotein subunit: BKM03_18285; succinate dehydrogenase iron-sulfur subunit: sdhB (BKM03_18280); succinate dehydrogenase cytochrome b subunit: sdhC (BKM03_18295); succinate dehydrogenase membrane anchor subunit: sdhD (BKM03_18290).
Step 9: Fumarate <=> (S)-Malate. (S)-Malate <=> Fumarate + H2O (R01082, EC 4.2.1.2). Catalysed by fumarate hydratase, class I: BKM03_23450; fumarate hydratase, class II: BKM03_21090, aspA (BKM03_24070).
Step 10: (S)-Malate <=> Oxaloacetate. (S)-Malate + Quinone <=> Oxaloacetate + Hydroquinone (R00361, EC 1.1.5.4). Catalysed by malate dehydrogenase (quinone): mqo (BKM03_06535), mqo (BKM03_16060).

Reaction sequence 4 (genes listed for only part of it):
Step 1: GTP <=> Formamidopyrimidine nucleoside triphosphate. GTP + H2O <=> Formamidopyrimidine nucleoside triphosphate (R00428, EC 3.5.4.16). Catalysed by GTP cyclohydrolase IA: folE (BKM03_06755), folE (BKM03_19380); GTP cyclohydrolase IB: BKM03_16490.
Step 2: Formamidopyrimidine nucleoside triphosphate <=> 2,5-Diaminopyrimidine nucleoside triphosphate. Formamidopyrimidine nucleoside triphosphate + H2O <=> 2,5-Diaminopyrimidine nucleoside triphosphate + Formate (R05046, EC 3.5.4.16). Catalysed by GTP cyclohydrolase IA: folE; GTP cyclohydrolase IB: BKM03_16490.
Step 3: 2,5-Diaminopyrimidine nucleoside triphosphate <=> 2,5-Diamino-6-(5'-triphosphoryl-3',4'-trihydroxy-2'-oxopentyl)-amino-4-oxopyrimidine (R05048, EC 3.5.4.16). Catalysed by GTP cyclohydrolase IA: folE; GTP cyclohydrolase IB: BKM03_16490.
Step 4: 2,5-Diamino-6-(5'-triphosphoryl-3',4'-trihydroxy-2'-oxopentyl)-amino-4-oxopyrimidine <=> 7,8-Dihydroneopterin 3'-triphosphate. 7,8-Dihydroneopterin 3'-triphosphate + H2O <=> 2,5-Diamino-6-(5'-triphosphoryl-3',4'-trihydroxy-2'-oxopentyl)-amino-4-oxopyrimidine (R04639, EC 3.5.4.16). Catalysed by GTP cyclohydrolase IA: folE; GTP cyclohydrolase IB: BKM03_16490.
Step 5: 7,8-Dihydroneopterin 3'-triphosphate <=> Dihydroneopterin phosphate. Reaction R04638. No gene is listed for this step.
Step 6: Dihydroneopterin phosphate <=> 7,8-Dihydroneopterin. Reaction R04621. No gene is listed for this step.
Alternative to steps 5-6: 7,8-Dihydroneopterin 3'-triphosphate <=> 7,8-Dihydroneopterin. 7,8-Dihydroneopterin 3'-triphosphate + 3 H2O <=> 7,8-Dihydroneopterin + 3 Orthophosphate (R04620, EC 3.1.3.1). Catalysed by alkaline phosphatase D: BKM03_05970, BKM03_24165.
Step 7: 7,8-Dihydroneopterin <=> 6-(Hydroxymethyl)-7,8-dihydropterin. 7,8-Dihydroneopterin <=> Glycolaldehyde + 6-(Hydroxymethyl)-7,8-dihydropterin (R03504, EC 4.1.2.25). Catalysed by 7,8-dihydroneopterin aldolase/epimerase/oxygenase: folB (BKM03_03050).
Step 8: 6-(Hydroxymethyl)-7,8-dihydropterin <=> 6-Hydroxymethyl-7,8-dihydropterin diphosphate. ATP + 6-(Hydroxymethyl)-7,8-dihydropterin <=> AMP + 6-Hydroxymethyl-7,8-dihydropterin diphosphate (R03503, EC 2.7.6.3). Catalysed by 2-amino-4-hydroxy-6-hydroxymethyldihydropteridine diphosphokinase: folK (BKM03_03055), folK (BKM03_05665).
Step 9: From the product of step 7: 6-(Hydroxymethyl)-7,8-dihydropterin <=> Dihydropteroate. 6-(Hydroxymethyl)-7,8-dihydropterin + 4-Aminobenzoate <=> Dihydropteroate + H2O (R03066, EC 2.5.1.15). Catalysed by dihydropteroate synthase: folP (BKM03_24255).
Step 10: From the product of step 8: 6-Hydroxymethyl-7,8-dihydropterin diphosphate <=> Dihydropteroate. 6-Hydroxymethyl-7,8-dihydropterin diphosphate + 4-Aminobenzoate <=> Diphosphate + Dihydropteroate (R03067, EC 2.5.1.15). Catalysed by dihydropteroate synthase: folP.
Step 11: Dihydropteroate <=> Dihydrofolate. ATP + Dihydropteroate + L-Glutamate <=> ADP + Orthophosphate + Dihydrofolate (R02237, EC 6.3.2.12, 6.3.2.17). Catalysed by dihydrofolate synthase / folylpolyglutamate synthase: BKM03_09940.
Step 12: Dihydrofolate <=> Tetrahydrofolate. Tetrahydrofolate + NAD+ <=> Dihydrofolate + NADH + H+ (R00936, EC 1.5.1.3). Catalysed by dihydrofolate reductase: BKM03_02495; dihydromonapterin reductase / dihydrofolate reductase: BKM03_06760. Alternatively: Tetrahydrofolate + NADP+ <=> Dihydrofolate + NADPH + H+ (R00939, EC 1.5.1.3). Catalysed by dihydrofolate reductase: BKM03_02495; dihydromonapterin reductase / dihydrofolate reductase: BKM03_06760.

Reaction sequence 5:
Step 1: 5-Phospho-alpha-D-ribose 1-diphosphate + L-Glutamine <=> 5-Phosphoribosylamine. 5-Phosphoribosylamine + Diphosphate + L-Glutamate <=> L-Glutamine + 5-Phospho-alpha-D-ribose 1-diphosphate + H2O (R01072, EC 2.4.2.14). Catalysed by amidophosphoribosyltransferase: BKM03_09955.
Step 2: 5-Phosphoribosylamine <=> 5'-Phosphoribosylglycinamide. ATP + 5-Phosphoribosylamine + Glycine <=> ADP + Orthophosphate + 5'-Phosphoribosylglycinamide (R04144, EC 6.3.4.13). Catalysed by phosphoribosylamine---glycine ligase: BKM03_25575.
Step 3: 5'-Phosphoribosylglycinamide <=> 5'-Phosphoribosyl-N-formylglycinamide. 10-Formyltetrahydrofolate + 5'-Phosphoribosylglycinamide <=> Tetrahydrofolate + 5'-Phosphoribosyl-N-formylglycinamide (R04325, EC 2.1.2.2). Catalysed by phosphoribosylglycinamide formyltransferase 1: BKM03_21270. Alternatively: Formate + ATP + 5'-Phosphoribosylglycinamide <=> ADP + Orthophosphate + 5'-Phosphoribosyl-N-formylglycinamide (R06974, EC 6.3.1.21). Catalysed by phosphoribosylglycinamide formyltransferase 2: purT (BKM03_08255).
Step 4: 5'-Phosphoribosyl-N-formylglycinamide <=> 2-(Formamido)-N1-(5'-phosphoribosyl)acetamidine. ATP + 5'-Phosphoribosyl-N-formylglycinamide + L-Glutamine + H2O <=> ADP + Orthophosphate + 2-(Formamido)-N1-(5'-phosphoribosyl)acetamidine + L-Glutamate (R04463, EC 6.3.5.3). Catalysed by phosphoribosylformylglycinamidine synthase: BKM03_08195.
Step 5: 2-(Formamido)-N1-(5'-phosphoribosyl)acetamidine <=> Aminoimidazole ribotide. ATP + 2-(Formamido)-N1-(5'-phosphoribosyl)acetamidine <=> ADP + Orthophosphate + Aminoimidazole ribotide (R04208, EC 6.3.3.1). Catalysed by phosphoribosylformylglycinamidine cyclo-ligase: BKM03_21265.
Step 6: Aminoimidazole ribotide <=> 5-Carboxyamino-1-(5-phospho-D-ribosyl)imidazole. ATP + Aminoimidazole ribotide + HCO3- <=> ADP + Orthophosphate + 5-Carboxyamino-1-(5-phospho-D-ribosyl)imidazole (R07404, EC 6.3.4.18). Catalysed by 5-(carboxyamino)imidazole ribonucleotide synthase: BKM03_29440.
Step 7: 5-Carboxyamino-1-(5-phospho-D-ribosyl)imidazole <=> 1-(5-Phospho-D-ribosyl)-5-amino-4-imidazolecarboxylate (R07405, EC 5.4.99.18). Catalysed by 5-(carboxyamino)imidazole ribonucleotide mutase: purE (BKM03_29445).
Step 8: 1-(5-Phospho-D-ribosyl)-5-amino-4-imidazolecarboxylate <=> 1-(5'-Phosphoribosyl)-5-amino-4-(N-succinocarboxamide)-imidazole. ATP + 1-(5-Phospho-D-ribosyl)-5-amino-4-imidazolecarboxylate + L-Aspartate <=> ADP + Orthophosphate + 1-(5'-Phosphoribosyl)-5-amino-4-(N-succinocarboxamide)-imidazole (R04591, EC 6.3.2.6). Catalysed by phosphoribosylaminoimidazole-succinocarboxamide synthase: BKM03_09295.
Step 9: 1-(5'-Phosphoribosyl)-5-amino-4-(N-succinocarboxamide)-imidazole <=> 1-(5'-Phosphoribosyl)-5-amino-4-imidazolecarboxamide. 1-(5'-Phosphoribosyl)-5-amino-4-(N-succinocarboxamide)-imidazole <=> Fumarate + 1-(5'-Phosphoribosyl)-5-amino-4-imidazolecarboxamide (R04559, EC 4.3.2.2). Catalysed by adenylosuccinate lyase: BKM03_12170.
Step 10: 1-(5'-Phosphoribosyl)-5-amino-4-imidazolecarboxamide <=> 1-(5'-Phosphoribosyl)-5-formamido-4-imidazolecarboxamide. 10-Formyltetrahydrofolate + 1-(5'-Phosphoribosyl)-5-amino-4-imidazolecarboxamide <=> Tetrahydrofolate + 1-(5'-Phosphoribosyl)-5-formamido-4-imidazolecarboxamide (R04560, EC 2.1.2.3). Catalysed by phosphoribosylaminoimidazolecarboxamide formyltransferase / IMP cyclohydrolase: purH (BKM03_25570).
Step 11: 1-(5'-Phosphoribosyl)-5-formamido-4-imidazolecarboxamide <=> IMP. IMP + H2O <=> 1-(5'-Phosphoribosyl)-5-formamido-4-imidazolecarboxamide (R01127, EC 3.5.4.10). Catalysed by phosphoribosylaminoimidazolecarboxamide formyltransferase / IMP cyclohydrolase: purH.

Reaction sequence 6:
Step 1: beta-D-Glucose 6-phosphate <=> D-Glucono-1,5-lactone 6-phosphate. beta-D-Glucose 6-phosphate + NADP+ <=> D-Glucono-1,5-lactone 6-phosphate + NADPH + H+ (R02736, EC 1.1.1.363, 1.1.1.49). Catalysed by glucose-6-phosphate 1-dehydrogenase: zwf (BKM03_07310), BKM03_13495. Alternatively: beta-D-Glucose 6-phosphate + NAD+ <=> D-Glucono-1,5-lactone 6-phosphate + NADH + H+ (R10907, EC 1.1.1.363). Catalysed by glucose-6-phosphate 1-dehydrogenase: zwf, BKM03_13495.
Step 2: D-Glucono-1,5-lactone 6-phosphate <=> 6-Phospho-D-gluconate. D-Glucono-1,5-lactone 6-phosphate + H2O <=> 6-Phospho-D-gluconate (R02035, EC 3.1.1.31). Catalysed by 6-phosphogluconolactonase: pgl (BKM03_07315); 6-phosphogluconolactonase: BKM03_10220, BKM03_15400.

Name of this pathway: Metabolic pathways - Pseudomonas avellanae
KEGG pathway pavl01100
Class: Pathway map
